Organism: Saccharomyces cerevisiae S288C
Source: YMDB

## Proteins
Probable 1-acyl-sn-glycerol-3-phosphate acyltransferase (SLC1, YDL052C, P33333); Glycerol-3-phosphate O-acyltransferase 1 (GPT1, YBL011W, P32784); Glycerol-3-phosphate O-acyltransferase 2 (GPT2, YKR067W, P36148); Lysophospholipid acyltransferase (ALE1, YOR175C, Q08548); CDP-diacylglycerol--glycerol-3-phosphate 3-phosphatidyltransferase (PGS1, YCL004W, P25578); Phosphatidate cytidylyltransferase (CDS1, YBR029C, P38221); Cardiolipin synthase (CRD1, YDL142C, Q07560); Lipase 5 (TGL5, YOR081C, Q12043); Lipase 4 (TGL4, YKR089C, P36165); Phosphatidylglycerophosphatase GEP4, mitochondrial (GEP4, YHR100C, P38812); Taz1p (N1NWI7); Cld1p (N1P9W4); Mitochondrial distribution and morphology protein 35 (MDM35, YKL053C-A, O60200); Mitochondrial distribution and morphology protein 10 (MDM10, YAL010C, P18409); Maintenance of mitochondrial morphology protein 1 (MMM1, YLL006W, P41800); Mitochondrial distribution and morphology protein 34 (MDM34, YGL219C, P53083); Phosphatidate cytidylyltransferase, mitochondrial (TAM41, YGR046W, P53230); Protein UPS1, mitochondrial (UPS1, YLR193C, Q05776); Lysophosphatidic acid:oleoyl-CoA acyltransferase 1 (LOA1, YPR139C, Q06508); Mitochondrial distribution and morphology protein 12 (MDM12, YOL009C, Q92328)

## Metabolites
Coenzyme A; Glycerol 3-phosphate; Pyrophosphate; LPA(16:0/0:0); Cytidine triphosphate; Palmityl-CoA; Dihydroxyacetone phosphate; Cytidine monophosphate; NADPH; NADP; hexadec-2-enoyl-CoA; palmitoyl-CoA; hydron; water; phosphate; PA(16:0/16:1(9Z)); CL(12:0/14:0/18:0/18:1(9Z)); 1-MLCL(0:0/12:0/14:0/18:0); 2-MLCL(12:0/14:0/18:0/0:0); CDP-DG(12:0/14:0); CDP-DG(18:0/18:1(9Z)); PA(12:0/14:0); PGP(16:0/16:0); PG(16:0/16:0); Glycerone phosphate

## Reactions of these enzymes among the pathway's metabolites
1. PA(12:0/14:0) + Hydrogen Ion + Cytidine triphosphate => Pyrophosphate + CDP-DG(12:0/14:0); enzyme: Phosphatidate cytidylyltransferase (CDS1), Phosphatidate cytidylyltransferase, mitochondrial (TAM41)
2. CDP-DG(12:0/14:0) + Glycerol 3-phosphate => PGP(16:0/16:0) + Hydrogen Ion + Cytidine monophosphate; enzyme: CDP-diacylglycerol--glycerol-3-phosphate 3-phosphatidyltransferase (PGS1)
3. PGP(16:0/16:0) + water => phosphate + PG(16:0/16:0); enzyme: Phosphatidylglycerophosphatase GEP4, mitochondrial (GEP4)
4. PG(16:0/16:0) + CDP-DG(18:0/18:1(9Z)) => Cytidine monophosphate + Hydrogen Ion + CL(12:0/14:0/18:0/18:1(9Z)); enzyme: Cardiolipin synthase (CRD1)
5. CL(12:0/14:0/18:0/18:1(9Z)) => 1-MLCL(0:0/12:0/14:0/18:0); enzyme: Cld1p (N1P9W4)
6. 2-MLCL(12:0/14:0/18:0/0:0) => CL(12:0/14:0/18:0/18:1(9Z)); enzyme: Taz1p (N1NWI7)

Pathway: Cardiolipin Biosynthesis CL(12:0/14:0/18:0/18:1(9Z)) (PW006254)